Cysteine Metabolism in Geobacter metallireducens GS-15
Subsystem of Geobacter metallireducens GS-15 (matthiaskoenig/cy3sbml), a genome-scale metabolic model of Geobacter metallireducens GS-15. It holds 4 reactions.
The model file names no subsystems; reactions are grouped by the subsystem or pathway that their identifiers have in BiGG, VMH, KEGG or MetaCyc, so a group may be only a fragment of its pathway.

reaction | equation | compartment | EC | gene rule | PMID
BPNT: 3',5'-bisphosphate nucleotidase | H2O + Adenosine 3',5'-bisphosphate → Phosphate + AMP | cytosol | 3.1.3.7, 3.1.3.97 | - | -
SADT2: Sulfate adenyltransferase | H2O + Sulfate + ATP + GTP → Diphosphate + Phosphate + GDP + Adenosine 5'-phosphosulfate | cytosol | 2.7.7.4 | - | -
SERAT: serine O-acetyltransferase | Acetyl-CoA + L-Serine ⇌ O-Acetyl-L-serine + Coenzyme A | cytosol | 2.3.1.30 | - | -
CYSS: cysteine synthase | Hydrogen sulfide + O-Acetyl-L-serine → Acetate + L-Cysteine + H+ | cytosol | 2.5.1.47, 2.5.1.65 | - | -